Candidatus_Phaeomarinobacter_ectocarpi (AuReMe/HoloInteract), a genome-scale metabolic model of an organism or community that the file does not name: subsystems with one or two reactions (part 1 of 3)
The model file names no subsystems; reactions are grouped by the subsystem or pathway that their identifiers have in BiGG, VMH, KEGG or MetaCyc, so a group may be only a fragment of its pathway.

3,5-dichlorocatechol degradation
- 2-chloro-cis-dienelactone + H2O → H+ + 2-chloromaleylacetate in the cytosol. rxn03801, encoded by BSI__Pflu_U_BE1__k141_101439_53.

glutaryl-CoA degradation
- (S)-3-hydroxybutanoyl-CoA + NAD+ ⇌ acetoacetyl-CoA + NADH + H+ in the cytosol. (S)-3-Hydroxybutanoyl-CoA:NAD+ oxidoreductase, encoded by BSI__Pflu_U_BE1__k141_101439_538.
- 2 acetyl-CoA ⇌ acetoacetyl-CoA + CoA in the cytosol. Acetyl-CoA:acetyl-CoA C-acetyltransferase, encoded by (BSI__Pflu_U_BE1__k141_101439_575) or (BSI__Pflu_U_BE1__k141_101439_537) or (BSI__Pflu_U_BE1__k141_62218_354) or (BSI__Pflu_U_BE1__k141_62218_730) or (BSI__Pflu_U_BE1__k141_153500_354) or (BSI__Pflu_U_BE1__k141_62218_557).

4,5-dichlorocatechol degradation
- 5-chloro-trans-dienelactone + H2O → 5-chloromaleylacetate + H+ in the cytosol. RXN-9887, encoded by BSI__Pflu_U_BE1__k141_101439_53.

1,4-dichlorobenzene degradation
- 2-chloro-trans-dienelactone + H2O → 2-chloromaleylacetate + H+ in the cytosol. DIENELACHYDRO-RXN, encoded by BSI__Pflu_U_BE1__k141_101439_53.

hydrogen sulfide biosynthesis II (mammalian)
- L-cysteine + H2O → pyruvate + hydrogen sulfide + ammonium in the cytosol. cystathionine gamma-lyase, encoded by BSI__Pflu_U_BE1__k141_101439_491.

superpathway of L-cysteine biosynthesis (fungi)
- L-cystathionine + H2O → L-cysteine + 2-oxobutanoate + ammonium in the cytosol. cystathionine gamma-lyase, encoded by BSI__Pflu_U_BE1__k141_101439_491.
- L-cystathionine + H2O → L-homocysteine + pyruvate + ammonium in the cytosol. Beta-cystathionase, encoded by BSI__Pflu_U_BE1__k141_62218_243.

phosphopantothenate biosynthesis I
- a 5,10-methylenetetrahydrofolate + 3-methyl-2-oxobutanoate + H2O ⇌ 2-dehydropantoate + a tetrahydrofolate in the cytosol. 5,10-Methylenetetrahydrofolate:3-methyl-2-oxobutanoate, encoded by BSI__Pflu_U_BE1__k141_62218_657.
- β-alanine + (R)-pantoate + ATP → H+ + (R)-pantothenate + diphosphate + AMP in the cytosol. pantoate-beta-alanine ligase, encoded by (BSI__Pflu_U_BE1__k141_101439_410) or (BSI__Pflu_U_BE1__k141_62218_51).

3,4,6-trichlorocatechol degradation
- 2,5-dichloro-trans-dienelactone + H2O → 2,5-dichloromaleylacetate + H+ in the cytosol. 4-carboxymethylenebut-2-en-4-olide lactonohydrolase, encoded by BSI__Pflu_U_BE1__k141_101439_53.

phosphopantothenate biosynthesis III (archaebacteria)
- 5,10-methylene-tetrahydromethanopterin + 3-methyl-2-oxobutanoate + H2O ⇌ 2-dehydropantoate + tetrahydromethanopterin in the cytosol. RXN-15635, encoded by BSI__Pflu_U_BE1__k141_62218_657.

4-chlorocatechol degradation
- cis-dienelactone + H2O → 2-maleylacetate + H+ in the cytosol. 4-Carboxymethylenebut-2-en-4-olide lactonohydrolase, encoded by BSI__Pflu_U_BE1__k141_101439_53.

gamma-glutamyl cycle
- 5-oxo-L-proline + 2 H2O + ATP ⇌ H+ + L-glutamate + phosphate + ADP in the cytosol. 5-Oxoproline amidohydrolase (ATP-hydrolysing), encoded by BSI__Pflu_U_BE1__k141_173029_387.

heme b biosynthesis IV (Gram-positive bacteria)
- coproporphyrin III + Fe2+ → Fe-coproporphyrin III + 2 H+ in the cytosol. RXN-17518, encoded by BSI__Pflu_U_BE1__k141_101439_60.

superpathway of coenzyme A biosynthesis I (bacteria)
- H+ + L-aspartate ⇌ β-alanine + CO2 in the cytosol. L-Aspartate 1-carboxy-lyase, encoded by BSI__Pflu_U_BE1__k141_173029_409.

heme b biosynthesis II (anaerobic)
- protoheme + 2 H+ ⇌ protoporphyrin IX + Fe2+ in the cytosol. Protoporphyrin ferro-lyase, encoded by BSI__Pflu_U_BE1__k141_101439_60.
- uroporphyrinogen-III + 4 H+ ⇌ coproporphyrinogen III + 4 CO2 in the cytosol. Uroporphyrinogen-III carboxy-lyase, encoded by BSI__Pflu_U_BE1__k141_101439_61.

pyrimidine deoxyribonucleotides de novo biosynthesis II
- H+ + H2O + dCTP → ammonium + dUTP in the cytosol. dCTP aminohydrolase, encoded by (BSI__Pflu_U_BE1__k141_101439_540) or (BSI__Pflu_U_BE1__k141_101439_492).

Pyrimidine metabolism
- H+ + CTP + H2O → UTP + ammonium in the cytosol. CTP aminohydrolase, encoded by (BSI__Pflu_U_BE1__k141_101439_540) or (BSI__Pflu_U_BE1__k141_101439_492).
- 5-methylcytosine + H2O + H+ ⇌ thymine + ammonium in the cytosol. 5-Methylcytosine aminohydrolase, encoded by BSI__Pflu_U_BE1__k141_101439_3.

menaquinol-4 biosynthesis II
- NADH + menadione + H+ → NAD+ + menadiol in the cytosol. NADH dehydrogenase (quinone), encoded by (BSI__Pflu_U_BE1__k141_62218_539) or (BSI__Pflu_U_BE1__k141_62218_534) or (BSI__Pflu_U_BE1__k141_62218_538) or (BSI__Pflu_U_BE1__k141_62218_531) or (BSI__Pflu_U_BE1__k141_62218_540) or (BSI__Pflu_U_BE1__k141_62218_533).

(4R)-carveol and (4R)-dihydrocarveol degradation
- (3S,6R)-6-isopropenyl-3-methyloxepan-2-one + H2O → (5R)-6-hydroxy-5-isopropenyl-2-methylhexanoate + H+ in the cytosol. RXN-9436, encoded by (BSI__Pflu_U_BE1__k141_101439_544) or (BSI__Pflu_U_BE1__k141_62218_872).
- (4R,7R)-4-isopropenyl-7-methyloxepan-2-one + H2O → H+ + (3R,6R)-6-hydroxy-3-isopropenylheptanoate in the cytosol. RXN-9394, encoded by (BSI__Pflu_U_BE1__k141_101439_544) or (BSI__Pflu_U_BE1__k141_62218_872).

polyphosphate metabolism
- long chain polyphosphate + H2O → long chain polyphosphate + phosphate in the cytosol. Polyphosphate phosphohydrolase, encoded by (BSI__Pflu_U_BE1__k141_62218_666) or (BSI__Pflu_U_BE1__k141_62218_611).
- ATP + long chain polyphosphate ⇌ ADP + long chain polyphosphate in the cytosol. ATP:polyphosphate phosphotransferase, encoded by BSI__Pflu_U_BE1__k141_62218_612.

D-galactonate degradation
- D-galactonate ⇌ H2O + 2-dehydro-3-deoxy-D-galactonate in the cytosol. D-Galactonate hydro-lyase, encoded by BSI__Pflu_U_BE1__k141_173029_446.

(4S)-carveol and (4S)-dihydrocarveol degradation
- (3S,6S)-6-isopropenyl-3-methyloxepan-2-one + H2O → (5S)-6-hydroxy-5-isopropenyl-2-methylhexanoate + H+ in the cytosol. RXN-9432, encoded by (BSI__Pflu_U_BE1__k141_101439_544) or (BSI__Pflu_U_BE1__k141_62218_872).
- (4S,7R)-4-isopropenyl-7-methyloxepan-2-one + H2O → H+ + (3S,6R)-6-hydroxy-3-isopropenyl-heptanoate in the cytosol. RXN-9421, encoded by (BSI__Pflu_U_BE1__k141_101439_544) or (BSI__Pflu_U_BE1__k141_62218_872).

cinnamate and 3-hydroxycinnamate degradation to 2-hydroxypentadienoate
- 3-hydroxycinnamate + dioxygen + NADH + H+ → 2,3-dihydroxy-trans-cinnamate + H2O + NAD+ in the cytosol. 3-hydroxycinnamate hydroxylase, encoded by BSI__Pflu_U_BE1__k141_62218_720.

3-phenylpropanoate and 3-(3-hydroxyphenyl)propanoate degradation to 2-hydroxypentadienoate
- H+ + 3-(3-hydroxyphenyl)propanoate + NADH + dioxygen → 3-(2,3-dihydroxyphenyl)propanoate + H2O + NAD+ in the cytosol. 3-(3-hydroxy-phenyl)propionate hydroxylase, encoded by BSI__Pflu_U_BE1__k141_62218_720.

choline-O-sulfate degradation
- H2O + choline sulfate → H+ + sulfate + choline in the cytosol. Choline sulfate sulfohydrolase, encoded by BSI__Pflu_U_BE1__k141_62218_724.

glyoxylate assimilation
- (3S)-citramalyl-CoA ⇌ pyruvate + acetyl-CoA in the cytosol. (3S)-Citramalyl-CoA pyruvate-lyase, encoded by BSI__Pflu_U_BE1__k141_164332_13.

formaldehyde assimilation I (serine pathway)
- (S)-malyl-CoA ⇌ glyoxylate + acetyl-CoA in the cytosol. (3S)-3-Carboxy-3-hydroxypropanoyl-CoA glyoxylate-lyase, encoded by BSI__Pflu_U_BE1__k141_164332_13.
- formaldehyde + a tetrahydrofolate → a 5,10-methylenetetrahydrofolate + H2O in the cytosol. formaldehyde thf binding, no gene assigned.

heterolactic fermentation
- β-D-fructofuranose + ATP ⇌ H+ + β-D-fructofuranose 6-phosphate + ADP in the cytosol. ATP:D-fructose 6-phosphotransferase, encoded by (BSI__Pflu_U_BE1__k141_62218_71) or (BSI__Pflu_U_BE1__k141_101439_84).

adenine and adenosine salvage VI
- adenosine + ATP ⇌ H+ + AMP + ADP in the cytosol. ATP:adenosine 5'-phosphotransferase, encoded by BSI__Pflu_U_BE1__k141_101439_84.

arginomycin biosynthesis
- CMP + H2O → cytosine + D-ribofuranose 5-phosphate in the cytosol. Cytidine-5'-monophosphate phosphoribo(deoxyribo)hydrolase, encoded by BSI__Pflu_U_BE1__k141_62218_743.

glutathione-peroxide redox reactions
- 2 glutathione + NADP+ ⇌ glutathione disulfide + NADPH + H+ in the cytosol. glutathione:NADP+ oxidoreductase, encoded by BSI__Pflu_U_BE1__k141_62218_757.

photorespiration
- H2O + 2-phosphoglycolate → glycolate + phosphate in the cytosol. 2-Phosphoglycolate phosphohydrolase, encoded by (BSI__Pflu_U_BE1__k141_62218_761) or (BSI__Pflu_U_BE1__k141_62218_33).

oxidized GTP and dGTP detoxification
- 8-oxo-dGTP + H2O → H+ + 8-oxo-dGMP + diphosphate in the cytosol. 8-oxo-dGTP diphosphohydrolase, encoded by BSI__Pflu_U_BE1__k141_164332_25.
- GTP + 2 hydroxyl radical → 8-oxo-GTP + H2O in the cytosol. RXN-11409, no gene assigned.

siroheme biosynthesis
- precorrin-2 + NAD+ → 2 H+ + sirohydrochlorin + NADH in the cytosol. S-Adenosyl-L-methionine:uroporphyrin-III C-methyltransferase, encoded by BSI__Pflu_U_BE1__k141_62218_782.
- sirohydrochlorin + Fe2+ → 2 H+ + siroheme in the cytosol. S-Adenosyl-L-methionine:uroporphyrin-III C-methyltransferase, encoded by BSI__Pflu_U_BE1__k141_62218_782.

ornithine lipid biosynthesis
- L-ornithine + a (3R)-3-hydroxyacyl-[acyl-carrier protein] ⇌ a lyso-ornithine lipid + a soluble [acyl-carrier protein] + H+ in the cytosol. L-ornithine N-acyltransferase, encoded by BSI__Pflu_U_BE1__k141_101439_111.

N6-L-threonylcarbamoyladenosine37-modified tRNA biosynthesis
- L-threonine + hydrogencarbonate + ATP ⇌ (L-threonylcarbamoyl)adenylate + diphosphate + H2O in the cytosol. ATP:L-threonyl,bicarbonate adenylyltransferase, encoded by BSI__Pflu_U_BE1__k141_62218_986.
- (L-threonylcarbamoyl)adenylate + an adenine37 in tRNA → an N6-L-threonylcarbamoyladenine37 in tRNA + AMP + H+ in the cytosol. RXN-14570, encoded by (BSI__Pflu_U_BE1__k141_101439_123) or (BSI__Pflu_U_BE1__k141_153500_108).

Bisphenol degradation
- dioxygen + 2,4'-dihydroxyacetophenone → 2 H+ + formate + 4-Hydroxybenzoate in the cytosol. 2,4'-dihydroxyacetophenone oxidoreductase (C-C-bond-cleaving), encoded by BSI__Pflu_U_BE1__k141_156700_2.

Butanoate metabolism
- CoA + acetoacetate + ATP → acetoacetyl-CoA + diphosphate + AMP in the cytosol. Acetoacetate:CoA ligase (AMP-forming), encoded by BSI__Pflu_U_BE1__k141_156700_11.

incomplete reductive TCA cycle
- pyruvate + hydrogencarbonate + ATP → H+ + oxaloacetate + ADP + phosphate in the cytosol. Pyruvate:carbon-dioxide ligase (ADP-forming), encoded by BSI__Pflu_U_BE1__k141_156700_23.

adenosylcobalamin salvage from cobalamin
- 2 cob(I)alamin + an [oxidized flavoprotein] + 2 H+ → 2 cob(II)alamin + a [reduced flavoprotein] in the cytosol. RXN-19341, no gene assigned.
- 2 cob(II)alamin-[corrinoid adenosyltranferase] + a [reduced flavoprotein] → 2 cob(I)alamin-[corrinoid adenosyltranferase] + an [oxidized flavoprotein] + 2 H+ in the cytosol. RXN-19334, no gene assigned.

superpathway of salicylate degradation
- 2 H+ + salicylate + dioxygen + NADH → catechol + CO2 + H2O + NAD+ in the cytosol. salicylate,NADH:oxygen oxidoreductase (1-hydroxylating,, encoded by BSI__Pflu_U_BE1__k141_101439_561.

chlorosalicylate degradation
- 2 H+ + 5-chlorosalicylate + dioxygen + NADH → 4-chlorocatechol + CO2 + H2O + NAD+ in the cytosol. 5-chlorosalicylate 1-monooxygenase, encoded by BSI__Pflu_U_BE1__k141_101439_561.
- 2 H+ + 4-chlorosalicylate + dioxygen + NADH → 4-chlorocatechol + CO2 + H2O + NAD+ in the cytosol. 4-chlorosalicylate monooxygenase, encoded by BSI__Pflu_U_BE1__k141_101439_561.

methylsalicylate degradation
- 5-methylsalicylate + dioxygen + NADH + 2 H+ → 4-methylcatechol + CO2 + H2O + NAD+ in the cytosol. 5-methylsalicylate hydroxylase, encoded by BSI__Pflu_U_BE1__k141_101439_561.
- 4-methylsalicylate + dioxygen + NADH + 2 H+ → 4-methylcatechol + CO2 + H2O + NAD+ in the cytosol. 4-methylsalicylate hydroxylase, encoded by BSI__Pflu_U_BE1__k141_101439_561.

lipoate biosynthesis and incorporation III (Bacillus)
- an octanoyl-[acp] + [glycine cleavage system lipoyl-carrier protein]-L-lysine ⇌ a [glycine-cleavage complex H protein] N6-octanoyl-L-lysine + a soluble [acyl-carrier protein] + H+ in the cytosol. octanoyl:GcvH transferase, encoded by BSI__Pflu_U_BE1__k141_62218_35.
- 2 S-adenosyl-L-methionine + a [lipoyl-carrier protein] N6-octanoyl-L-lysine + an [Fe-S] cluster scaffold protein carrying a [4Fe-4S]+2 cluster + 6 H+ + 2 a reduced ferredoxin [iron-sulfur] cluster → a [lipoyl-carrier protein]-N6-[(R)-dihydrolipoyl]-L-lysine + 2 5'-deoxyadenosine + 2 L-methionine + an [Fe-S] cluster scaffold protein + 2 S2- + 4 Fe2+ + 2 an oxidized ferredoxin [iron-sulfur] cluster in the cytosol. LS, encoded by BSI__Pflu_U_BE1__k141_62218_446.

lipoate biosynthesis and incorporation I
- an octanoyl-[acp] + a [lipoyl-carrier protein]-L-lysine → a [lipoyl-carrier protein] N6-octanoyl-L-lysine + a soluble [acyl-carrier protein] + H+ in the cytosol. LipB, encoded by BSI__Pflu_U_BE1__k141_62218_35.

superpathway of L-methionine biosynthesis (by sulfhydrylation)
- 3'-phosphoadenylyl-sulfate + a reduced thioredoxin → adenosine 3',5'-bisphosphate + sulfite + an oxidized thioredoxin + 2 H+ in the cytosol. 1.8.4.8-RXN, encoded by BSI__Pflu_U_BE1__k141_62218_38.
- sulfite + 3 NADPH + 5 H+ → hydrogen sulfide + 3 NADP+ + 3 H2O in the cytosol. hydrogen-sulfide:NADP+ oxidoreductase, encoded by BSI__Pflu_U_BE1__k141_62218_843.

assimilatory sulfate reduction III
- sulfite + AMP + an oxidized thioredoxin + 2 H+ ⇌ adenosine 5'-phosphosulfate + a reduced thioredoxin in the cytosol. AMP,sulfite:thioredoxin-disulfide oxidoreductase (adenosine-5'-phosphosulfate-forming), encoded by BSI__Pflu_U_BE1__k141_62218_38.

L-leucine degradation I
- (S)-3-hydroxy-3-methylglutaryl-CoA ⇌ H2O + 3-methylglutaconyl-CoA in the cytosol. (S)-3-Hydroxy-3-methylglutaryl-CoA hydro-lyase, encoded by BSI__Pflu_U_BE1__k141_62218_47.
- 3-methylcrotonyl-CoA + hydrogencarbonate + ATP → 3-methylglutaconyl-CoA + ADP + phosphate + H+ in the cytosol. 3-Methylcrotonoyl-CoA:carbon-dioxide ligase (ADP-forming), encoded by (BSI__Pflu_U_BE1__k141_62218_46) or (BSI__Pflu_U_BE1__k141_62218_48) or (BSI__Pflu_U_BE1__k141_62218_398).

L-arginine degradation IV (arginine decarboxylase/agmatine deiminase pathway)
- H2O + agmatine ⇌ ammonium + N-carbamoylputrescine in the cytosol. Agmatine iminohydrolase, encoded by BSI__Pflu_U_BE1__k141_62218_67.
- 2 H+ + N-carbamoylputrescine + H2O ⇌ putrescine + CO2 + ammonium in the cytosol. N-Carbamoylputrescine amidohydrolase, encoded by BSI__Pflu_U_BE1__k141_62218_549.

cyanate degradation
- hydrogencarbonate + H+ ⇌ CO2 + H2O in the cytosol. Carbonic acid hydro-lyase, encoded by BSI__Pflu_U_BE1__k141_62218_106.

ethylene biosynthesis I (plants)
- ATP + L-methionine + H2O ⇌ S-adenosyl-L-methionine + phosphate + diphosphate in the cytosol. ATP:L-methione S-adenosyltransferase, encoded by BSI__Pflu_U_BE1__k141_101439_133.

tetrahydromethanopterin biosynthesis
- 6-[1-hydroxyethyl]-7-methyl-7,8-dihydropterin + ATP ⇌ [1-(2-amino-7-methyl-4-oxo-7,8-dihydro-3H-pteridin-6-yl)]ethyl diphosphate + AMP + H+ in the cytosol. RXN-15733, encoded by BSI__Pflu_U_BE1__k141_62218_117.

acyl carrier protein metabolism
- all apo-acyl carrier proteins + CoA → adenosine 3',5'-bisphosphate + all holo-acyl carrier proteins + H+ in the cytosol. CoA:apo-[acyl-carrier-protein] pantetheinephosphotransferase, encoded by BSI__Pflu_U_BE1__k141_62218_122.
- all holo-acyl carrier proteins + H2O → 4'-phosphopantetheine + all apo-acyl carrier proteins + H+ in the cytosol. [acyl-carrier-protein] phosphodiesterase, encoded by BSI__Pflu_U_BE1__k141_156700_94.

two-component alkanesulfonate monooxygenase
- an alkylsulfonate + FMNH2 + dioxygen → an aldehyde + sulfite + H2O + FMN + 2 H+ in the cytosol. SsuD, encoded by BSI__Pflu_U_BE1__k141_156700_102.
- FMNH2 + NADP+ ⇌ FMN + NADPH + 2 H+ in the cytosol. FMNH2:NADP+ oxidoreductase, encoded by BSI__Pflu_U_BE1__k141_101439_356.

petrobactin biosynthesis
- an apo-[aryl-carrier protein] + CoA → adenosine 3',5'-bisphosphate + a holo-[aryl-carrier protein] + H+ in the cytosol. RXN-19493, encoded by BSI__Pflu_U_BE1__k141_62218_122.

glutaminyl-tRNAgln biosynthesis via transamidation
- L-glutamine + an L-glutamyl-[tRNAGln] + ATP + H2O → L-glutamate + an L-glutaminyl-[tRNAGln] + phosphate + ADP + H+ in the cytosol. 6.3.5.7-RXN, encoded by (BSI__Pflu_U_BE1__k141_62218_91) or (BSI__Pflu_U_BE1__k141_62218_92) or (BSI__Pflu_U_BE1__k141_101439_19) or (BSI__Pflu_U_BE1__k141_62218_90).

firefly bioluminescence
- D-firefly luciferyl-CoA + H2O → D-firefly luciferin + CoA + H+ in the cytosol. acyl-CoA hydrolase, encoded by BSI__Pflu_U_BE1__k141_62218_96.

jasmonic acid biosynthesis
- (+)-7-epi-jasmonoyl-CoA + H2O → H+ + (+)-7-epi-jasmonate + CoA in the cytosol. acyl-CoA hydrolase, encoded by BSI__Pflu_U_BE1__k141_62218_96.
- (+)-7-epi-jasmonate ⇌ (-)-jasmonate in the cytosol. RXN-745, no gene assigned.

palmitoleate biosynthesis IV (fungi and animals)
- palmitoleoyl-CoA + H2O → H+ + palmitoleate + CoA in the cytosol. acyl-CoA hydrolase, encoded by BSI__Pflu_U_BE1__k141_62218_96.

acyl-CoA hydrolysis
- a 2,3,4-saturated fatty acyl CoA + H2O → a 2,3,4-saturated fatty acid + CoA + H+ in the cytosol. acyl-CoA hydrolase, encoded by BSI__Pflu_U_BE1__k141_62218_96.

superpathway of pyridoxal 5'-phosphate biosynthesis and salvage
- 4-phosphooxy-L-threonine + NAD+ → 3-amino-1-hydroxyacetone 1-phosphate + CO2 + NADH in the cytosol. RXN-13179, encoded by BSI__Pflu_U_BE1__k141_62218_627.
- 1-deoxy-D-xylulose 5-phosphate + 3-amino-1-hydroxyacetone 1-phosphate ⇌ H+ + pyridoxine 5'-phosphate + phosphate + 2 H2O in the cytosol. pyridoxine 5'-phosphate synthase, encoded by BSI__Pflu_U_BE1__k141_62218_121.

N-end rule pathway II (prokaryotic)
- an L-leucyl-[tRNALeu] + an N-terminal L-aspartyl-[protein] → a [protein] N-terminal L-leucyl-L-aspartate + a tRNALeu + H+ in the cytosol. RXN-17899, encoded by BSI__Pflu_U_BE1__k141_62218_135.
- an L-leucyl-[tRNALeu] + an N-terminal L-glutamyl-[protein] → a [protein] N-terminal L-leucyl-L-glutamate + a tRNALeu + H+ in the cytosol. RXN-17898, encoded by BSI__Pflu_U_BE1__k141_62218_135.

D-galactarate degradation I
- D-glycerate + NAD(P)+ ⇌ tartronate semialdehyde + NAD(P)H + H+ in the cytosol. (R)-Glycerate:NAD+ oxidoreductase, encoded by BSI__Pflu_U_BE1__k141_62218_143.

bis(guanylyl tungstenpterin) cofactor biosynthesis
- bis(tungstenpterin) cofactor + 2 GTP + 2 H+ → bis(guanylyl tungstenpterin) cofactor + 2 diphosphate in the cytosol. RXN-21295, encoded by BSI__Pflu_U_BE1__k141_62218_911.

guanylyl molybdenum cofactor biosynthesis
- MoO2-molybdopterin cofactor + GTP + H+ ⇌ guanylyl molybdenum cofactor + diphosphate in the cytosol. GTP:molybdenum cofactor guanylyltransferase, encoded by BSI__Pflu_U_BE1__k141_62218_911.

L-methionine biosynthesis III
- L-homoserine + acetyl-CoA ⇌ O-acetyl-L-homoserine + CoA in the cytosol. Acetyl-CoA:L-homoserine O-acetyltransferase, encoded by BSI__Pflu_U_BE1__k141_153500_462.
- O-acetyl-L-homoserine + hydrogen sulfide ⇌ H+ + L-homocysteine + acetate in the cytosol. O-Acetyl-L-homoserine acetate-lyase (adding methanethiol), encoded by BSI__Pflu_U_BE1__k141_62218_192.

S-methyl-5-thio-alpha-D-ribose 1-phosphate degradation II
- O-acetyl-L-homoserine + methanethiol → L-methionine + acetate + H+ in the cytosol. O-Acetyl-L-homoserine acetate-lyase (adding methanethiol), encoded by BSI__Pflu_U_BE1__k141_62218_192.

cyclohexanol degradation
- cyclohexanone + NADPH + H+ + dioxygen → ε-caprolactone + NADP+ + H2O in the cytosol. Cyclohexanone,NADPH:oxygen oxidoreductase (6-hydroxylating, encoded by BSI__Pflu_U_BE1__k141_62218_913.

L-alanine degradation II (to D-lactate)
- 2-oxoglutarate + L-alanine ⇌ L-glutamate + pyruvate in the cytosol. L-alanine:2-oxoglutarate aminotransferase, encoded by BSI__Pflu_U_BE1__k141_62218_205.

C4 photosynthetic carbon assimilation cycle, NAD-ME type
- 2-oxoglutarate + L-alanine ⇌ L-glutamate + pyruvate in the cytosol. L-alanine:2-oxoglutarate aminotransferase, encoded by BSI__Pflu_U_BE1__k141_62218_205.

L-homoserine biosynthesis
- L-homoserine + NAD(P)+ ⇌ L-aspartate 4-semialdehyde + NAD(P)H + H+ in the cytosol. L-Homoserine:NAD+ oxidoreductase, encoded by BSI__Pflu_U_BE1__k141_62218_206.

superpathway of glycol metabolism and degradation
- acetyl-CoA + H2O + glyoxylate → H+ + (S)-malate + CoA in the cytosol. L-Malate glyoxylate-lyase (CoA-acetylating), encoded by BSI__Pflu_U_BE1__k141_62218_914.

superpathway of methylglyoxal degradation
- (R)-S-lactoylglutathione ⇌ methylglyoxal + glutathione in the cytosol. (R)-S-Lactoylglutathione methylglyoxal-lyase (isomerizing), encoded by BSI__Pflu_U_BE1__k141_62218_214.
- (R)-S-lactoylglutathione + H2O → H+ + glutathione + (R)-lactate in the cytosol. hydroxyacylglutathione hydrolase, encoded by (BSI__Pflu_U_BE1__k141_62218_425) or (BSI__Pflu_U_BE1__k141_153500_457) or (BSI__Pflu_U_BE1__k141_62218_961).

4-hydroxyphenylacetate degradation
- succinate semialdehyde + NADP+ + H2O ⇌ succinate + NADPH + 2 H+ in the cytosol. Succinate-semialdehyde:NADP+ oxidoreductase, encoded by (BSI__Pflu_U_BE1__k141_62218_944) or (BSI__Pflu_U_BE1__k141_62218_759).

L-lysine degradation IV
- glutarate semialdehyde + NADP+ + H2O ⇌ glutarate + NADPH + 2 H+ in the cytosol. RXN-8182, encoded by (BSI__Pflu_U_BE1__k141_62218_944) or (BSI__Pflu_U_BE1__k141_62218_759).

beta-alanine biosynthesis II
- 3-hydroxypropanoyl-CoA + H2O → H+ + 3-hydroxypropanoate + CoA in the cytosol. rxn02261, encoded by BSI__Pflu_U_BE1__k141_62218_148.

superpathway of pyrimidine deoxyribonucleotides de novo biosynthesis (E. coli)
- UDP + a reduced NrdH glutaredoxin-like protein → dUDP + an oxidized NrdH glutaredoxin-like protein + H2O in the cytosol. RXN0-722, encoded by (BSI__Pflu_U_BE1__k141_156700_115) or (BSI__Pflu_U_BE1__k141_156700_114) or (BSI__Pflu_U_BE1__k141_62218_608).
- dCDP + an oxidized NrdH glutaredoxin-like protein + H2O ⇌ CDP + a reduced NrdH glutaredoxin-like protein in the cytosol. RIBONUCLEOSIDE-DIP-REDUCTII-RXN, encoded by (BSI__Pflu_U_BE1__k141_156700_115) or (BSI__Pflu_U_BE1__k141_156700_114) or (BSI__Pflu_U_BE1__k141_62218_608).

sapienate biosynthesis
- a palmitoyl-[acp] + dioxygen + 2 a reduced ferredoxin [iron-sulfur] cluster + 2 H+ → a sapienoyl-[acp] + 2 H2O + 2 an oxidized ferredoxin [iron-sulfur] cluster in the cytosol. RXN-8388, encoded by BSI__Pflu_U_BE1__k141_62218_952.

superpathway of seleno-compound metabolism
- L-selenocystathionine + H2O → seleno-L-homocysteine + pyruvate + ammonium in the cytosol. Selenocystathionine L-homocysteine-lyase (deaminating), encoded by BSI__Pflu_U_BE1__k141_62218_243.
- O-acetyl-L-serine + hydrogen selenide → L-selenocysteine + acetate + H+ in the cytosol. O3-Acetyl-L-serine acetate-lyase (adding hydrogen sulfide), encoded by (BSI__Pflu_U_BE1__k141_101439_169) or (BSI__Pflu_U_BE1__k141_62218_251) or (BSI__Pflu_U_BE1__k141_62218_192).

glutathione-mediated detoxification II
- an L-cysteine-S-conjugate + H2O → a thiol + pyruvate + ammonium in the cytosol. L-cysteine-S-conjugate thiol-lyase (deaminating), encoded by BSI__Pflu_U_BE1__k141_62218_243.

palmitoleate biosynthesis II (plants and bacteria)
- a palmitoyl-[acp] + 2 a reduced ferredoxin [iron-sulfur] cluster + dioxygen + 2 H+ → a palmitoleoyl-[acp] + 2 an oxidized ferredoxin [iron-sulfur] cluster + 2 H2O in the cytosol. RXN-8389, encoded by BSI__Pflu_U_BE1__k141_62218_952.

oleate biosynthesis I (plants)
- a stearoyl-[acp] + 2 a reduced ferredoxin [iron-sulfur] cluster + dioxygen + 2 H+ → an oleoyl-[acp] + 2 an oxidized ferredoxin [iron-sulfur] cluster + 2 H2O in the cytosol. RXN-7903, encoded by BSI__Pflu_U_BE1__k141_62218_952.

glycerophosphodiester degradation
- a glycerophosphodiester + H2O → an alcohol + sn-glycerol 3-phosphate + H+ in the cytosol. GLYCPDIESTER-RXN, encoded by (BSI__Pflu_U_BE1__k141_62218_155) or (BSI__Pflu_U_BE1__k141_62218_65).

petroselinate biosynthesis
- a palmitoyl-[acp] + 2 a reduced ferredoxin [iron-sulfur] cluster + dioxygen + 2 H+ → a (4Z)-hexadec-4-enoyl-[acp] + 2 an oxidized ferredoxin [iron-sulfur] cluster + 2 H2O in the cytosol. RXN-8390, encoded by BSI__Pflu_U_BE1__k141_62218_952.
- a (4Z)-hexadec-4-enoyl-[acp] + a malonyl-[acp] + H+ → a (6Z)-3-oxooctadec-6-enoyl-[acp] + a soluble [acyl-carrier protein] + CO2 in the cytosol. RXN-8391, encoded by BSI__Pflu_U_BE1__k141_62218_634.

S-(6-hydroxy-4-methylhexan-4-yl)-L-cysteinylglycine degradation
- S-(6-hydroxy-4-methylhexan-4-yl)-L-cysteine + H2O → 3-methyl-3-sulfanylhexan-1-ol + pyruvate + ammonium in the cytosol. RXN-19544, encoded by BSI__Pflu_U_BE1__k141_62218_243.

polyvinyl alcohol degradation
- polyvinyl alcohol(n) + an oxidized c-type cytochrome ⇌ oxidized polyvinyl alcohol(n) + a reduced c-type cytochrome + H+ in the cytosol. PVA dehydrogenase, encoded by BSI__Pflu_U_BE1__k141_153500_12.

superpathway of phenylethylamine degradation
- 2-(1,2-epoxy-1,2-dihydrophenyl)acetyl-CoA ⇌ 2-oxepin-2(3H)-ylideneacetyl-CoA in the cytosol. 1,2-epoxyphenylacetyl-CoA isomerase (misleading), encoded by (BSI__Pflu_U_BE1__k141_62218_570) or (BSI__Pflu_U_BE1__k141_62218_954) or (BSI__Pflu_U_BE1__k141_62218_569) or (BSI__Pflu_U_BE1__k141_62218_776).

phospholipid remodeling (phosphatidylethanolamine, yeast)
- 1-(oleoyl)-sn-glycero-3-phosphoethanolamine + H2O → sn-glycero-3-phosphoethanolamine + oleate + H+ in the cytosol. RXN-15035, encoded by (BSI__Pflu_U_BE1__k141_153500_187) or (BSI__Pflu_U_BE1__k141_153500_432).
- sn-glycero-3-phosphoethanolamine + H2O → sn-glycerol 3-phosphate + ethanolamine + H+ in the cytosol. glycerophosphorylethanolamine phosphodiesterase, encoded by (BSI__Pflu_U_BE1__k141_62218_155) or (BSI__Pflu_U_BE1__k141_62218_65).

anandamide biosynthesis I
- sn-glycero-3-phospho-N-(arachidonoyl)ethanolamine + H2O → anandamide + sn-glycerol 3-phosphate + H+ in the cytosol. RXN-20556, encoded by (BSI__Pflu_U_BE1__k141_62218_155) or (BSI__Pflu_U_BE1__k141_62218_65).

L-carnitine degradation I
- CoA + L-carnitine + ATP → (R)-carnitinyl-CoA + AMP + diphosphate in the cytosol. LCARNCOALIG-RXN, encoded by BSI__Pflu_U_BE1__k141_62218_963.
- (R)-carnitinyl-CoA ⇌ H2O + crotonobetainyl-CoA in the cytosol. Carnityl-CoA dehydratse, encoded by BSI__Pflu_U_BE1__k141_173029_102.

methylthiopropanoate degradation I (cleavage)
- 3-(methylsulfanyl)propanoate + CoA + ATP → 3-(methylsulfanyl)propanoyl-CoA + AMP + diphosphate in the cytosol. 3-methylmercaptopropionyl-CoA ligase, encoded by BSI__Pflu_U_BE1__k141_62218_963.

toxoflavin biosynthesis
- H+ + H2O + 2,5-diamino-6-(5-phospho-D-ribosylamino)pyrimidin-4(3H)-one ⇌ 5-amino-6-(5-phospho-D-ribosylamino)uracil + ammonium in the cytosol. 2,5-Diamino-6-hydroxy-4-(5-phosphoribosylamino)-pyrimidine, encoded by BSI__Pflu_U_BE1__k141_62218_161.
- 5-amino-6-(5-phospho-D-ribosylamino)uracil + NADPH + H+ → 5-amino-6-(5-phospho-D-ribitylamino)uracil + NADP+ in the cytosol. 5-amino-6-(5-phosphoribitylamino)uracil:NADP+ 1'-oxidoreductase, encoded by BSI__Pflu_U_BE1__k141_62218_161.

cytidylyl molybdenum cofactor biosynthesis
- MoO2-molybdopterin cofactor + CTP + H+ ⇌ cytidylyl molybdenum cofactor (dioxo) + diphosphate in the cytosol. CTP:molybdenum cofactor cytidylyltransferase, encoded by BSI__Pflu_U_BE1__k141_153500_31.

flavin biosynthesis III (fungi)
- 4 H2O + GTP → 3 H+ + 2 phosphate + 2,5-diamino-6-(5-phospho-D-ribosylamino)pyrimidin-4(3H)-one + formate in the cytosol. GTP 7,8-8,9-dihydrolase (pyrophosphate-forming), encoded by BSI__Pflu_U_BE1__k141_62218_163.

superpathway of acrylonitrile degradation
- acrylamide + H2O → ammonium + acrylate in the cytosol. Acrylamidase, encoded by (BSI__Pflu_U_BE1__k141_62218_307) or (BSI__Pflu_U_BE1__k141_62218_306) or (BSI__Pflu_U_BE1__k141_62218_964).

thiamine diphosphate biosynthesis II (Bacillus)
- 2-(2-carboxy-4-methylthiazol-5-yl)ethyl phosphate + 4-amino-2-methyl-5-(diphosphooxymethyl)pyrimidine + 2 H+ ⇌ thiamine phosphate + CO2 + diphosphate in the cytosol. 2-methyl-4-amino-5-hydroxymethylpyrimidine-diphosphate:2-(2-carboxy-4-methylthiazol-5-yl)ethyl phosphate 2-methyl-4-aminopyrimidine-5-methenyltransferase, encoded by BSI__Pflu_U_BE1__k141_101439_40.
- thiamine phosphate + ATP ⇌ thiamine diphosphate + ADP in the cytosol. ATP:thiamin-phosphate phosphotransferase, encoded by BSI__Pflu_U_BE1__k141_62218_166.

indole-3-acetate biosynthesis III (bacteria)
- (indol-3-yl)acetamide + H2O → (indol-3-yl)acetate + ammonium in the cytosol. Indole-3-acetamide amidohydrolase, encoded by (BSI__Pflu_U_BE1__k141_62218_307) or (BSI__Pflu_U_BE1__k141_62218_306) or (BSI__Pflu_U_BE1__k141_62218_964).

L-arginine degradation X (arginine monooxygenase pathway)
- 4-guanidinobutyramide + H2O → ammonium + 4-guanidinobutanoate in the cytosol. 4-Guanidinobutanamide amidohydrolase, encoded by (BSI__Pflu_U_BE1__k141_62218_307) or (BSI__Pflu_U_BE1__k141_62218_306) or (BSI__Pflu_U_BE1__k141_62218_964).

L-glutamate degradation IV
- 4-aminobutanoate + pyruvate ⇌ succinate semialdehyde + L-alanine in the cytosol. 4-aminobutanoate:pyruvate aminotransferase, encoded by BSI__Pflu_U_BE1__k141_62218_967.

superpathway of fatty acid biosynthesis initiation (E. coli)
- malonyl-CoA + a soluble [acyl-carrier protein] → CoA + a malonyl-[acp] in the cytosol. malonyl-ACP:[acyl-carrier-protein] transferase, encoded by BSI__Pflu_U_BE1__k141_62218_638.
- acetyl-CoA + a malonyl-[acp] + H+ ⇌ an acetoacetyl-[acp] + CoA + CO2 in the cytosol. beta-ketoacyl-ACP synthase (2), encoded by BSI__Pflu_U_BE1__k141_62218_174.

L-cysteine biosynthesis I
- L-serine + acetyl-CoA → O-acetyl-L-serine + CoA in the cytosol. serine O-acetyltransferase, encoded by BSI__Pflu_U_BE1__k141_173029_126.
- O-acetyl-L-serine + hydrogen sulfide ⇌ L-cysteine + acetate + H+ in the cytosol. O3-Acetyl-L-serine acetate-lyase (adding hydrogen sulfide), encoded by (BSI__Pflu_U_BE1__k141_101439_169) or (BSI__Pflu_U_BE1__k141_62218_251) or (BSI__Pflu_U_BE1__k141_62218_192).